Lactobacillus_plantarum (mifne/co-cultivation-metabolic-atlas): Vitamin compounds metabolism
Organism: Lactiplantibacillus plantarum WCFS1
110 reactions and 88 genes.

reaction | equation | compartment | EC | gene rule | PMID
4-amino-4-deoxychorismate synthase | Chorismate + L-Glutamine => 4-amino-4-deoxychorismate + L-Glutamate | cytoplasm | 2.6.1.85 | COBRAProtein56 or COBRAProtein57 | -
4-aminobenzoate synthase | 4-amino-4-deoxychorismate => 4-Aminobenzoate + H+ + Pyruvate | cytoplasm | 4.1.3.38 | COBRAProtein55 | -
dihydropteroate synthase | 2-Amino-4-hydroxy-6-hydroxymethyl-7,8-dihydropteridine diphosphate + 4-Aminobenzoate => Dihydropteroate + Diphosphate | cytoplasm | - | COBRAProtein265 | -
dihydrofolate synthase | ATP + Dihydropteroate + L-Glutamate => ADP + 7,8-Dihydrofolate + H+ + Phosphate | cytoplasm | 6.3.2.12, 6.3.2.17 | COBRAProtein259 or COBRAProtein258 | -
dihydrofolate reductase | 7,8-Dihydrofolate + H+ + NADPH <=> NADP+ + 5,6,7,8-Tetrahydrofolate | cytoplasm | 1.5.1.3 | COBRAProtein257 | -
phosphoribosylaminoimidazolecarboxamide formyltransferase | 10-Formyltetrahydrofolate + 5-Amino-1-(5-Phospho-D-ribosyl)imidazole-4-carboxamide <=> 5-Formamido-1-(5-phospho-D-ribosyl)imidazole-4-carboxamide + 5,6,7,8-Tetrahydrofolate | cytoplasm | 2.1.2.3 | COBRAProtein81 | -
formate-tetrahydrofolate ligase | ATP + Formate + 5,6,7,8-Tetrahydrofolate => 10-Formyltetrahydrofolate + ADP + Phosphate | cytoplasm | - | COBRAProtein299 | -
Methionyl tRNA formyltransferase | 10-Formyltetrahydrofolate + L-Methionyl-tRNA (Met) => N-Formylmethionyl-tRNA + 5,6,7,8-Tetrahydrofolate | cytoplasm | 2.1.2.9 | COBRAProtein311 | -
phosphoribosylglycinamide formyltransferase | 10-Formyltetrahydrofolate + N1-(5-Phospho-D-ribosyl)glycinamide <=> N2-Formyl-N1-(5-phospho-D-ribosyl)glycinamide + H+ + 5,6,7,8-Tetrahydrofolate | cytoplasm | 2.1.2.2 | COBRAProtein348 | -
glycine hydroxymethyltransferase | L-Serine + 5,6,7,8-Tetrahydrofolate <=> Glycine + H2O + 5,10-Methylenetetrahydrofolate | cytoplasm | - | COBRAProtein354 | -
glycine synthase | Glycine + NAD+ + 5,6,7,8-Tetrahydrofolate <=> CO2 + 5,10-Methylenetetrahydrofolate + NADH + Ammonium | cytoplasm | - | COBRAProtein41 | -
methylenetetrahydrofolate reductase (NADPH2) | 5-Methyltetrahydrofolate + NADP+ <=> 2 H+ + 5,10-Methylenetetrahydrofolate + NADPH | cytoplasm | - | - | -
methylenetetrahydrofolate dehydrogenase (NADP) | 5,10-Methylenetetrahydrofolate + NADP+ <=> 5,10-Methenyltetrahydrofolate + NADPH | cytoplasm | 1.5.1.5 | COBRAProtein519 | -
methenyltetrahydrofolate cyclohydrolase | H2O + 5,10-Methenyltetrahydrofolate <=> 10-Formyltetrahydrofolate + H+ | cytoplasm | 1.5.1.15, 3.5.4.9 | COBRAProtein519 | -
S Aminomethyldihydrolipoylprotein 6S tetrahydrofolate aminomethyltransferase (ammonia forming) | H2O + 5,10-Methenyltetrahydrofolate <=> 5-Formyltetrahydrofolate + H+ | cytoplasm | - | COBRAProtein348 | -
Phosphoribosylglycinamide formyltransferase | N1-(5-Phospho-D-ribosyl)glycinamide + H2O + 5,10-Methenyltetrahydrofolate => N2-Formyl-N1-(5-phospho-D-ribosyl)glycinamide + 2 H+ + 5,6,7,8-Tetrahydrofolate | cytoplasm | - | COBRAProtein348 | -
Tetrahydrofolate:L-glutamate gamma-ligase (ADP-forming) | ATP + L-Glutamate + 5,6,7,8-Tetrahydrofolate <=> ADP + H+ + Phosphate + Tetrahydrofolyl Glu 2 | cytoplasm | 6.3.2.17 | COBRAProtein259 or COBRAProtein258 | -
5 Formiminotetrahydrofolate L glutamate N formiminotransferase | N-Formimidoyl-L-glutamate + H+ + 5,6,7,8-Tetrahydrofolate => 5-Formiminotetrahydrofolate + L-Glutamate | cytoplasm | 2.1.2.5, 4.3.1.4 | COBRAProtein311 | -
phosphoserine transaminase | L-Glutamate + 2-Oxo-3-hydroxy-4-phosphobutanoate <=> 2-Oxoglutarate + O Phospho 4 hydroxy L threonine | cytoplasm | 2.6.1.52 | COBRAProtein677 | -
pyridoxine 5'-phosphate synthase | 1-deoxy-D-xylulose 5-phosphate + NAD+ + O Phospho 4 hydroxy L threonine => CO2 + 2 H2O + H+ + NADH + Pyridoxine 5'-phosphate + Phosphate | cytoplasm | - | - | -
ATP:pyridoxine 5'-phosphotransferase | ATP + Pyridoxine <=> ADP + H+ + Pyridoxine 5'-phosphate | cytoplasm | 2.7.1.35 | COBRAProtein445 | -
3-methyl-2-oxobutanoate hydroxymethyltransferase | 3-Methyl-2-oxobutanoate + H2O + 5,10-Methylenetetrahydrofolate <=> 2-Dehydropantoate + 5,6,7,8-Tetrahydrofolate | cytoplasm | 2.1.2.11 | COBRAProtein81 | -
2-dehydropantoate 2-reductase | 2-Dehydropantoate + H+ + NADPH => NADP+ + (R)-Pantoate | cytoplasm | 1.1.1.169 | COBRAProtein274 or COBRAProtein275 | -
2 dehydropantoate formaldehyde lyase 3 methyl 2 oxobutanoate forming | 2-Dehydropantoate <=> 3-Methyl-2-oxobutanoate + Formaldehyde | cytoplasm | - | COBRAProtein81 | -
glycine synthase | Glycine + NAD+ + thglu3 <=> CO2 + mlthglu3 + NADH + Ammonium | cytoplasm | - | COBRAProtein41 | -
methylenefolylpolyglutamate dehydrogenase (NAD) | mlthglu3 + NADP+ => methglu3 + NADPH | cytoplasm | - | COBRAProtein519 | -
methenylfolylpolyglutamate cyclohydrolase | H2O + methglu3 <=> 10fthglu3 + H+ | cytoplasm | - | COBRAProtein519 | -
glycine hydroxymethyltransferase | L-Serine + thglu3 <=> Glycine + H2O + mlthglu3 | cytoplasm | - | COBRAProtein354 | -
thiazole phosphate synthesis | MPT synthase sulfurylated small subunit (MoaD-SH) + 1-deoxy-D-xylulose 5-phosphate + Glycine + NADP+ => 4-Methyl-5-(2-phosphoethyl)-thiazole + MPT synthase small subunit MoaD + CO2 + 2 H2O + 2 H+ + NADPH | cytoplasm | - | COBRAProtein537 | -
thiamine-phosphate diphosphorylase | 2-Methyl-4-amino-5-hydroxymethylpyrimidine diphosphate + 4-Methyl-5-(2-phosphoethyl)-thiazole + H+ => Diphosphate + Thiamin monophosphate | cytoplasm | 2.5.1.3 | COBRAProtein772 | -
thiamine-phosphate kinase | ATP + Thiamin monophosphate <=> ADP + Thiamine diphosphate | cytoplasm | - | - | -
Thiamin diphosphate phosphohydrolase | H2O + Thiamine diphosphate => H+ + Phosphate + Thiamin monophosphate | cytoplasm | 3.6.1, 3.6.1.-, 3.6.1.15 | COBRAProtein889 or COBRAProtein888 | -
dihydrofolate reductase | 7,8-Dihydrofolate + NADP+ <=> Folate + NADPH | cytoplasm | 1.5.1.3 | COBRAProtein257 or COBRAProtein316 | -
acetolactate synthase (Also catalyzes ACHBS) | H+ + 2 Pyruvate => (S)-2-Acetolactate + CO2 | cytoplasm | 2.2.1.6 | COBRAProtein34 | -
1-deoxy-D-xylulose 5-phosphate synthase | Glyceraldehyde 3-phosphate + H+ + Pyruvate => CO2 + 1-deoxy-D-xylulose 5-phosphate | cytoplasm | 2.2.1.7 | COBRAProtein287 | -
4-amino-5-hydroxymethyl-2-methylpyrimidine synthetase | 5-amino-1-(5-phospho-D-ribosyl)imidazole + H2O => 4-Amino-5-hydroxymethyl-2-methylpyrimidine + Glycolaldehyde + 0.5 O2 + Phosphate | cytoplasm | - | COBRAProtein80 or COBRAProtein78 or COBRAProtein79 | -
hydroxymethylpyrimidine kinase (ATP) | 4-Amino-5-hydroxymethyl-2-methylpyrimidine + ATP => 4-Amino-2-methyl-5-phosphomethylpyrimidine + ADP + H+ | cytoplasm | 2.7.1.49 | COBRAProtein438 | -
phosphomethylpyrimidine kinase | 4-Amino-2-methyl-5-phosphomethylpyrimidine + ATP => 2-Methyl-4-amino-5-hydroxymethylpyrimidine diphosphate + ADP | cytoplasm | 2.7.4.7 | COBRAProtein438 | -
Biotin synthase | S-Adenosyl-L-methionine + Dethiobiotin + Reduced ferredoxin + [2Fe-2S] iron-sulfur cluster => Biotin + 5'-Deoxyadenosine + Oxidized ferredoxin + H+ + L-Methionine + [2Fe-1S] desulfurated iron-sulfur cluster | cytoplasm | - | COBRAProtein138 and COBRAProtein137 | -
biotin-[acetyl-CoA-carboxylase] ligase | ATP + Biotin + H+ => Biotinyl 5 AMP + Diphosphate | cytoplasm | 6.2.1.11, 6.3.4.10, 6.3.4.11 | COBRAProtein134 | -
Biotinyl-5'-AMP:apo-[carboxylase] ligase (AMP-forming) | Apo carboxylase + Biotinyl 5 AMP <=> AMP + Holo-carboxylase | cytoplasm | - | COBRAProtein134 | -
N6 D Biotinyl L lysine amidohydrolase | Biocyt c + H2O <=> Biotin + L-Lysine | cytoplasm | 3.5.1.12 | COBRAProtein729 | -
3,4-Dihydroxy-2-butanone-4-phosphate | D-Ribulose 5-phosphate => 3,4-dihydroxy-2-butanone 4-phosphate + Formate + H+ | cytoplasm | 4.1.99.12 | COBRAProtein246 | -
riboflavin synthase | 4-(1-D-Ribitylamino)-5-aminouracil + 3,4-dihydroxy-2-butanone 4-phosphate => 6,7-Dimethyl-8-(1-D-ribityl)lumazine + 2 H2O + Phosphate | cytoplasm | 2.5.1.78, 2.5.1.9 | COBRAProtein704 | -
riboflavin synthase | 2 6,7-Dimethyl-8-(1-D-ribityl)lumazine => 4-(1-D-Ribitylamino)-5-aminouracil + Riboflavin | cytoplasm | 2.5.1.9 | COBRAProtein704 | -
flavin reductase | H+ + NADPH + Riboflavin => NADP+ + Reduced riboflavin | cytoplasm | 1.5.1.30, 1.5.1.41 | COBRAProtein308 or COBRAProtein307 or COBRAProtein306 or COBRAProtein305 or COBRAProtein304 or COBRAProtein303 or COBRAProtein302 or COBRAProtein301 | -
riboflavin kinase | ATP + Riboflavin => ADP + flavin mononucleotide + H+ | cytoplasm | 2.7.1.26 | COBRAProtein312 or COBRAProtein313 | -
FMN adenylyltransferase | ATP + flavin mononucleotide + H+ => FAD + Diphosphate | cytoplasm | 2.7.7.2 | COBRAProtein313 or COBRAProtein312 | -
FMN reductase | flavin mononucleotide + H+ + NADH => Reduced FMN + NAD+ | cytoplasm | 1.5.1.-, 1.5.1.36, 1.5.1.39 | COBRAProtein314 or COBRAProtein315 | -
NADH:flavin oxidoreductase | Reduced FMN + NAD+ <=> flavin mononucleotide + 2 H+ + NADH | cytoplasm | - | COBRAProtein314 | -
FMN reductase (NADPH) | flavin mononucleotide + H+ + NADPH => Reduced FMN + NADP+ | cytoplasm | - | COBRAProtein308 or COBRAProtein307 or COBRAProtein306 or COBRAProtein305 or COBRAProtein304 or COBRAProtein303 or COBRAProtein302 or COBRAProtein301 | -
flavin reductase | H+ + NADH + Riboflavin => NAD+ + Reduced riboflavin | cytoplasm | 1.5.1.36, 1.5.1.41 | COBRAProtein895 | -
formate-folylpolyglutamate ligase | ATP + Formate + thglu3 => 10fthglu3 + ADP + Phosphate | cytoplasm | - | COBRAProtein299 | -
formamidopyrimidine nucleoside triphosphate amidohydrolase | Formamidopyrimidine nucleoside triphosphate + H2O <=> Formate + 2 H+ + Triaminopyrimidine triphosphate | cytoplasm | - | COBRAProtein58 | -
2 5 Diaminopyrimidine nucleoside triphosphate mutase | Triaminopyrimidine triphosphate <=> 2,5-Diamino-6-(5-triphosphoryl-3,4-trihydroxy-2-oxopentyl)- amino-4-oxopyrimidine | cytoplasm | - | COBRAProtein58 | -
2 Amino 4 hydroxy 6 erythro 1 2 3 trihydroxypropyl dihydropteridine triphosphate hydrolase | 2,5-Diamino-6-(5-triphosphoryl-3,4-trihydroxy-2-oxopentyl)- amino-4-oxopyrimidine => 2-Amino-4-hydroxy-6-(erythro-1,2,3-trihydroxypropyl)dihydropteridine triphosphate + H2O | cytoplasm | - | COBRAProtein58 | -
Dihydroneopterin triphosphate pyrophosphatase | 2-Amino-4-hydroxy-6-(erythro-1,2,3-trihydroxypropyl)dihydropteridine triphosphate + H2O => Dihydroneopterin monophosphate + Diphosphate | cytoplasm | 3.6.1.67 | COBRAProtein271 | -
Dihydroneopterin monophosphate dephosphorylase | Dihydroneopterin monophosphate + H2O => 2-Amino-4-hydroxy-6-(D-erythro-1,2,3-trihydroxypropyl)-7,8-dihydropteridine + H+ + Phosphate | cytoplasm | 3.6.1, 3.6.1.- | - | -
dihydroneopterin aldolase | 2-Amino-4-hydroxy-6-(D-erythro-1,2,3-trihydroxypropyl)-7,8-dihydropteridine => 2-Amino-4-hydroxy-6-hydroxymethyl-7,8-dihydropteridine + Glycolaldehyde | cytoplasm | - | COBRAProtein262 | -
2-amino-4-hydroxy-6-hydroxymethyldihydropteridine diphosphokinase | 2-Amino-4-hydroxy-6-hydroxymethyl-7,8-dihydropteridine + ATP => 2-Amino-4-hydroxy-6-hydroxymethyl-7,8-dihydropteridine diphosphate + AMP + H+ | cytoplasm | - | COBRAProtein441 | -
6-pyruvoyltetrahydropterin synthase | 2-Amino-4-hydroxy-6-(erythro-1,2,3-trihydroxypropyl)dihydropteridine triphosphate => 6-Pyruvoyl-5,6,7,8-tetrahydropterin + Inorganic triphosphate | cytoplasm | 4.2.3.12 | COBRAProtein687 | -
2 Amino 4 hydroxy 6 erythro 1 2 3 trihydroxypropyl dihydropteridine triphosphate phosphohydrolase alkaline optimum | 2-Amino-4-hydroxy-6-(erythro-1,2,3-trihydroxypropyl)dihydropteridine triphosphate + 3 H2O => 2-Amino-4-hydroxy-6-(D-erythro-1,2,3-trihydroxypropyl)-7,8-dihydropteridine + 2 H+ + 3 Phosphate | cytoplasm | 3.1.3.1 | COBRAProtein574 | -
5-formyltetrahydrofolate cyclo-ligase | 5-Formyltetrahydrofolate + ATP => ADP + 5,10-Methenyltetrahydrofolate + Phosphate | cytoplasm | 6.3.3.2 | COBRAProtein320 | -
erythrose-4-phosphate dehydrogenase | D-Erythrose 4-phosphate + H2O + NAD+ => 4-Phospho-D-erythronate + 2 H+ + NADH | cytoplasm | 1.2.1.72 | COBRAProtein347 | -
erythronate-4-phosphate dehydrogenase | 4-Phospho-D-erythronate + NAD+ => H+ + NADH + 2-Oxo-3-hydroxy-4-phosphobutanoate | cytoplasm | - | - | -
GTP cyclohydrolase I | GTP + H2O => 2-Amino-4-hydroxy-6-(erythro-1,2,3-trihydroxypropyl)dihydropteridine triphosphate + Formate + H+ | cytoplasm | 3.5.4.16 | COBRAProtein420 | -
GTP cyclohydrolase II | GTP + 3 H2O => 2 5 Diamino 6 hydroxy 4 5 phosphoribosylamino pyrimidine + Formate + 2 H+ + Diphosphate | cytoplasm | - | COBRAProtein246 | -
diaminohydroxyphosphoribosylaminopyrimidine deaminase | 2 5 Diamino 6 hydroxy 4 5 phosphoribosylamino pyrimidine + H2O + H+ => 5-Amino-6-(5'-phosphoribosylamino)uracil + Ammonium | cytoplasm | - | - | -
5 amino 6 5 phosphoribosylamino uracil reductase | 5-Amino-6-(5'-phosphoribosylamino)uracil + H+ + NADPH => 5-Amino-6-(5'-phosphoribitylamino)uracil + NADP+ | cytoplasm | 1.1.1.193 | - | -
pyrimidine phosphatase | 5-Amino-6-(5'-phosphoribitylamino)uracil + H2O => 4-(1-D-Ribitylamino)-5-aminouracil + Phosphate | cytoplasm | 3.1.3.-, 3.1.3.104 | COBRAProtein649 | -
hydroxyethylthiazole kinase | 4-Methyl-5-(2-hydroxyethyl)-thiazole + ATP => 4-Methyl-5-(2-phosphoethyl)-thiazole + ADP + H+ | cytoplasm | 2.7.1.50 | COBRAProtein428 | -
NAD kinase | ATP + NAD+ => ADP + H+ + NADP+ | cytoplasm | 2.7.1.23 | COBRAProtein548 | -
NAD nucleosidase | H2O + NAD+ => ADPribose + H+ + Nicotinamide | cytoplasm | 3.2.2.5, 3.2.2.6, 3.5.1.- | - | -
nicotinamidase | H2O + Nicotinamide <=> Nicotinate + Ammonium | cytoplasm | 3.5.1.19 | - | -
NAPRTase | H+ + Nicotinate + 5-Phospho-alpha-D-ribose 1-diphosphate => Nicotinate D-ribonucleotide + Diphosphate | cytoplasm | 2.4.2.11 | COBRAProtein553 or COBRAProtein552 | -
nicotinate-nucleotide adenylyltransferase | ATP + H+ + Nicotinate D-ribonucleotide => Deamino-NAD+ + Diphosphate | cytoplasm | - | COBRAProtein557 | -
NAD synthase (nh4) | ATP + Deamino-NAD+ + Ammonium => AMP + H+ + NAD+ + Diphosphate | cytoplasm | 6.3.1.5, 6.3.5.1 | COBRAProtein551 | -
NAD synthase (glutamine-hydrolysing) | ATP + Deamino-NAD+ + L-Glutamine + H2O => AMP + L-Glutamate + H+ + NAD+ + Diphosphate | cytoplasm | 6.3.5.1 | COBRAProtein551 | -
Nicotinate D-ribonucleotide phosphohydrolase | H2O + Nicotinate D-ribonucleotide => Nicotinate D-ribonucleoside + Phosphate | cytoplasm | 3.1.3.-, 3.1.3.5 | COBRAProtein556 | -
nicotinic acid mononucleotide pyrophosphorylase | ATP + H2O + Nicotinate + 5-Phospho-alpha-D-ribose 1-diphosphate => ADP + Nicotinate D-ribonucleotide + Phosphate + Diphosphate | cytoplasm | 6.3.4.21 | COBRAProtein553 or COBRAProtein552 | -
NAD(P)H dehydrogenase (quinone) | H+ + Menaquinone 7 + NADPH <=> fs_mqn3 + Menaquinol 7 + NADP+ | cytoplasm | - | COBRAProtein550 or COBRAProtein549 | -
pantothenate kinase | ATP + (R)-Pantothenate => D-4-Phosphopantothenate + ADP + H+ | cytoplasm | 2.7.1.33 | COBRAProtein654 | -
phosphopantothenate-cysteine ligase | D-4-Phosphopantothenate + CTP + L-Cysteine => N-((R)-4-Phosphopantothenoyl)-L-cysteine + CDP + H+ + Phosphate | cytoplasm | 6.3.2.5 | COBRAProtein656 | -
phosphopantothenoylcysteine decarboxylase | N-((R)-4-Phosphopantothenoyl)-L-cysteine + H+ => CO2 + Pantetheine 4-phosphate | cytoplasm | 4.1.1.36 | COBRAProtein656 | -
pantetheine-phosphate adenylyltransferase | ATP + H+ + Pantetheine 4-phosphate <=> Dephospho-CoA + Diphosphate | cytoplasm | - | COBRAProtein688 | -
dephospho-CoA kinase | ATP + Dephospho-CoA => ADP + CoA + H+ | cytoplasm | 2.7.1.24 | COBRAProtein272 | -
(R)-4'-Phosphopantothenate:L-cysteine ligase | D-4-Phosphopantothenate + ATP + L-Cysteine => N-((R)-4-Phosphopantothenoyl)-L-cysteine + AMP + H+ + Diphosphate | cytoplasm | 6.3.2, 6.3.2.5 | COBRAProtein656 | -
thiamine diphosphokinase | ATP + Thiamin => AMP + H+ + Thiamine diphosphate | cytoplasm | 2.7.6.2 | COBRAProtein770 | -
NMN permease | NMN [extracellular] => NMN [cytoplasm] | several | - | COBRAProtein825 or COBRAProtein824 | -
Nicotinamide ribonucleotide phosphohydrolase | H2O + NMN => Phosphate + N_Ribosylnicotinamide | cytoplasm | - | COBRAProtein556 | -
ATP N ribosylnicotinamide 5 phosphotransferase | ATP + N_Ribosylnicotinamide <=> ADP + H+ + NMN | cytoplasm | 2.7.1.22 | COBRAProtein313 | -
ATP nicotinamide nucleotide adenylyltransferase | ATP + H+ + NMN => NAD+ + Diphosphate | cytoplasm | 2.7.7.1, 2.7.7.18 | COBRAProtein557 | -
[enzyme]-S-sulfanyl-L-cysteine:adenylyl-[sulfur-carrier protein] sulfurtransferase | Adenylyl-[sulfur-carrier protein] + [2Fe-2S] iron-sulfur cluster <=> Thiocarboxy-[sulfur-carrier protein] | cytoplasm | - | COBRAProtein541 | -
GTP 8 9 hydrolase | GTP + H2O + H+ => Formamidopyrimidine nucleoside triphosphate | cytoplasm | - | COBRAProtein58 | -
protein-Npi-phosphohistidine-sugar phosphotransferase | L-Ascorbate [extracellular] + Phosphoenolpyruvate [cytoplasm] => L-ascorbate-6-phosphate [cytoplasm] + Pyruvate [cytoplasm] | several | - | COBRAProtein863 or COBRAProtein864 | -
3-Oxo-glutaryl-[ACP] methyl ester synthase | H+ + Malonyl acyl carrier protein + Malonyl-CoA methyl ester => CO2 + CoA + 3-Oxo-glutaryl-[acyl-carrier protein] methyl ester | cytoplasm | - | COBRAProtein14 | -
3-Oxo-glutaryl-[ACP] methyl ester reductase | H+ + NADPH + 3-Oxo-glutaryl-[acyl-carrier protein] methyl ester => 3-Hydroxyglutaryl-[acyl-carrier protein] methyl ester + NADP+ | cytoplasm | - | COBRAProtein12 or COBRAProtein13 | -
3-Oxo-glutaryl-[ACP] methyl ester dehydratase | 3-Hydroxyglutaryl-[acyl-carrier protein] methyl ester => Enoylglutaryl-[acyl-carrier protein] methyl ester + H2O | cytoplasm | 4.2.1.59 | COBRAProtein3 | -
Enoylglutaryl-[ACP] methyl ester reductase | Enoylglutaryl-[acyl-carrier protein] methyl ester + H+ + NADH => Glutaryl-[acyl-carrier protein] methyl ester + NAD+ | cytoplasm | 1.3.1.10 | COBRAProtein567 | -
3-Oxo-pimeloyl-[ACP] methyl ester synthase | Glutaryl-[acyl-carrier protein] methyl ester + H+ + Malonyl acyl carrier protein => acyl carrier protein + CO2 + 3-Oxo-pimeloyl-[acyl-carrier protein] methyl ester | cytoplasm | - | COBRAProtein14 | -
acyl carrier protein phosphodiesterase | acyl carrier protein + H2O => apoprotein + H+ + Pantetheine 4-phosphate | cytoplasm | 3.1.4.14 | COBRAProtein48 or COBRAProtein49 | - Closed in the default model.
acyl-carrier protein synthase | apoprotein + CoA => acyl carrier protein + H+ + Adenosine 3,5-bisphosphate | cytoplasm | 3, 3.6.1.- | (COBRAProtein50 and COBRAProtein48) or (COBRAProtein51 and COBRAProtein48) | -
3-Oxo-pimeloyl-[ACP] methyl ester reductase | H+ + NADPH + 3-Oxo-pimeloyl-[acyl-carrier protein] methyl ester => 3-Hydroxypimeloyl-[acyl-carrier protein] methyl ester + NADP+ | cytoplasm | - | COBRAProtein12 or COBRAProtein13 | -
3-Oxo-pimeloyl-[ACP] methyl ester dehydratase | 3-Hydroxypimeloyl-[acyl-carrier protein] methyl ester => Enoylpimeloyl-[acyl-carrier protein] methyl ester + H2O | cytoplasm | 4.2.1.59 | COBRAProtein3 | -
Enoylpimeloyl-[ACP] methyl ester reductase | Enoylpimeloyl-[acyl-carrier protein] methyl ester + H+ + NADH => NAD+ + Pimeloyl-[acyl-carrier protein] methyl ester | cytoplasm | 1.3.1.10 | COBRAProtein567 | -
5-methyltetrahydropteroyltriglutamate-homocysteine S-methyltransferase | 5-Methyltetrahydropteroyltri-L-glutamate + L-Homocysteine => L-Methionine + Tetrahydropteroyltri-L-glutamate | cytoplasm | - | COBRAProtein545 | -
hypothetical enzyme | H2O + Pyridoxamine 5-phosphate => Phosphate + Pyridoxamine | cytoplasm | 3.1.3.74 | - | -
pyridoxal kinase (Pyridoxamine) | ATP + Pyridoxamine => ADP + H+ + Pyridoxamine 5-phosphate | cytoplasm | 2.7.1.35 | COBRAProtein693 | -
pyridoxal kinase (Pyridoxal) | ATP + Pyridoxal => ADP + 2 H+ + Pyridoxal 5-phosphate | cytoplasm | 2.7.1.35 | COBRAProtein693 | -
Pyridoxal 5-phosphate phosphatase | H2O + H+ + Pyridoxal 5-phosphate => Phosphate + Pyridoxal | cytoplasm | 3.1.3.74 | - | -

Genes: COBRAProtein34, COBRAProtein48, COBRAProtein49, COBRAProtein50, COBRAProtein51, COBRAProtein55, COBRAProtein56, COBRAProtein57, COBRAProtein80, COBRAProtein78, COBRAProtein79, COBRAProtein81, COBRAProtein134, COBRAProtein138, COBRAProtein137, COBRAProtein246, COBRAProtein257, COBRAProtein259, COBRAProtein258, COBRAProtein262, COBRAProtein265, COBRAProtein271, COBRAProtein272, COBRAProtein274, COBRAProtein275, COBRAProtein287, COBRAProtein299, COBRAProtein308, COBRAProtein307, COBRAProtein306, COBRAProtein305, COBRAProtein304, COBRAProtein303, COBRAProtein302, COBRAProtein301, COBRAProtein311, COBRAProtein313, COBRAProtein312, COBRAProtein314, COBRAProtein315, COBRAProtein316, COBRAProtein320, COBRAProtein347, COBRAProtein348, COBRAProtein354, COBRAProtein41, COBRAProtein420, COBRAProtein428, COBRAProtein438, COBRAProtein441, COBRAProtein519, COBRAProtein548, COBRAProtein550, COBRAProtein549, COBRAProtein551, COBRAProtein553, COBRAProtein552, COBRAProtein556, COBRAProtein557, COBRAProtein649, COBRAProtein654, COBRAProtein656, COBRAProtein687, COBRAProtein688, COBRAProtein693, COBRAProtein704, COBRAProtein537, COBRAProtein770, COBRAProtein772, COBRAProtein825, COBRAProtein824, COBRAProtein677, COBRAProtein541, COBRAProtein567, COBRAProtein58, COBRAProtein574, COBRAProtein729, COBRAProtein445, COBRAProtein863, COBRAProtein864, COBRAProtein3, COBRAProtein12, COBRAProtein13, COBRAProtein14, COBRAProtein889, COBRAProtein888, COBRAProtein895, COBRAProtein545